Cardiolipin Biosynthesis CL(i-14:0/a-13:0/i-17:0/i-14:0) (SMP0061034, PW061984)

Organism: Homo sapiens
Category: Disease

Description
Cardiolipin (CL) is an important component of the inner mitochondrial membrane where it constitutes about 20% of the total lipid composition. It is essential for the optimal function of numerous enzymes that are involved in mitochondrial energy metabolism. (Wikipedia) Cardiolipin biosynthesis occurs mainly in the mitochondria, but there also exists an alternative synthesis route for CDP-diacylglycerol that takes place in the endoplasmic reticulum. This second route may supplement this pathway. All membrane-localized enzymes are coloured dark green in the image. First, dihydroxyacetone phosphate (or glycerone phosphate) from glycolysis is used by the cytosolic enzyme glycerol-3-phosphate dehydrogenase [NAD(+)] to synthesize sn-glycerol 3-phosphate. Second, the mitochondrial outer membrane enzyme glycerol-3-phosphate acyltransferase esterifies an acyl-group to the sn-1 position of sn-glycerol 3-phosphate to form 1-acyl-sn-glycerol 3-phosphate (lysophosphatidic acid or LPA). Third, the enzyme 1-acyl-sn-glycerol-3-phosphate acyltransferase converts LPA into phosphatidic acid (PA or 1,2-diacyl-sn-glycerol 3-phosphate) by esterifying an acyl-group to the sn-2 position of the glycerol backbone. PA is then transferred to the inner mitochondrial membrane to continue cardiolipin synthesis. Fourth, magnesium-dependent phosphatidate cytidylyltransferase catalyzes the conversion of PA into CDP-diacylglycerol. Fifth, CDP-diacylglycerol--glycerol-3-phosphate 3-phosphatidyltransferase synthesizes phosphatidylglycerophosphate (PGP). Sixth, phosphatidylglycerophosphatase and protein-tyrosine phosphatase dephosphorylates PGP to form phosphatidylglycerol (PG). Last, cardiolipin synthase catalyzes the synthesis of cardiolipin by transferring a phosphatidyl group from a second CDP-diacylglycerol to PG. It requires a divalent metal cation cofactor. Newly synthesized cardiolipins undergo remodeling, a process carried out by the enzyme tafazzin. A mutated tafazzin gene disrupts this post-synthetic remodeling and causes Barth syndrome (BTHS), an X-linked human disease (PMID: 16973164). BTHS patients seem to lack acyl specificity and consequently, many potential cardiolipin species can exist (PMID: 16226238).

Steps
1. NADH + Dihydroxyacetone phosphate + Hydrogen Ion => NAD + Glycerol 3-phosphate; catalyst: Glycerol-3-phosphate dehydrogenase [NAD(+)], cytoplasmic (GPD1)
2. Isotetradecanoyl-CoA + Glycerol 3-phosphate => Coenzyme A + LPA(i-14:0/0:0); catalyst: Glycerol-3-phosphate acyltransferase 1, mitochondrial (GPAM)
3. LPA(i-14:0/0:0) + Anteisotridecanoyl-CoA => Coenzyme A + PA(i-14:0/a-13:0); catalyst: 1-acyl-sn-glycerol-3-phosphate acyltransferase epsilon (AGPAT5)
4. Cytidine triphosphate + PA(i-14:0/a-13:0) => CDP-DG(i-14:0/a-13:0) + Pyrophosphate; catalyst: Phosphatidate cytidylyltransferase 2 (CDS2); EC 2.7.7.41
5. CDP-DG(i-14:0/a-13:0) + Glycerol 3-phosphate => Cytidine monophosphate + PGP(i-14:0/a-13:0); catalyst: CDP-diacylglycerol--glycerol-3-phosphate 3-phosphatidyltransferase, mitochondrial (PGS1); EC 2.7.8.5
6. Water + PGP(i-14:0/a-13:0) => PG(i-14:0/a-13:0) + Phosphate; catalyst: Phosphatidylglycerophosphatase and protein-tyrosine phosphatase 1 (PTPMT1)
7. CDP-DG(i-17:0/i-14:0) + PG(i-14:0/a-13:0) => Cytidine monophosphate + CL(i-14:0/a-13:0/i-17:0/i-14:0); catalyst: Cardiolipin synthase (CRLS1)

Linked pathways
Glycolysis via Dihydroxyacetone phosphate

Proteins
Phosphatidate cytidylyltransferase 2 (CDS2, O95674); Cardiolipin synthase (CRLS1, Q9UJA2); CDP-diacylglycerol--glycerol-3-phosphate 3-phosphatidyltransferase, mitochondrial (PGS1, Q32NB8); Glycerol-3-phosphate acyltransferase 1, mitochondrial (GPAM, Q9HCL2); Glycerol-3-phosphate dehydrogenase [NAD(+)], cytoplasmic (GPD1, P21695); Phosphatidylglycerophosphatase and protein-tyrosine phosphatase 1 (PTPMT1, Q8WUK0); 1-acyl-sn-glycerol-3-phosphate acyltransferase epsilon (AGPAT5, Q9NUQ2)

Metabolites
Anteisotridecanoyl-CoA; CDP-DG(i-14:0/a-13:0); CDP-DG(i-17:0/i-14:0); CL(i-14:0/a-13:0/i-17:0/i-14:0); Coenzyme A; Cytidine monophosphate; Cytidine triphosphate; Dihydroxyacetone phosphate; Glycerol 3-phosphate; Hydrogen Ion; Isotetradecanoyl-CoA; LPA(i-14:0/0:0); NAD; NADH; PA(i-14:0/a-13:0); PG(i-14:0/a-13:0); PGP(i-14:0/a-13:0); Phosphate; Pyrophosphate; Water

References
PMID 16678169, PMID 21173190, PMID 22409430, PMID 18238778, PMID 16460752, PMID 24549054, PMID 7772607, PMID 14702039, PMID 17974005